Cardiolipin Biosynthesis CL(8:0/15:0/15:0/i-15:0) (SMP0231662)

Organism: Homo sapiens
Category: Metabolite Pathway / Metabolic

Summary
Cardiolipin (CL) is an important component of the inner mitochondrial membrane where it constitutes about 20% of the total lipid composition. It is essential for the optimal function of numerous enzymes that are involved in mitochondrial energy metabolism (Wikipedia). Cardiolipin biosynthesis occurs mainly in the mitochondria, but there also exists an alternative synthesis route for CDP-diacylglycerol that takes place in the endoplasmic reticulum. This second route may supplement this pathway. All membrane-localized enzymes are coloured dark green in the image. First, dihydroxyacetone phosphate (or glycerone phosphate) from glycolysis is used by the cytosolic enzyme glycerol-3-phosphate dehydrogenase [NAD(+)] to synthesize sn-glycerol 3-phosphate. Second, the mitochondrial outer membrane enzyme glycerol-3-phosphate acyltransferase esterifies an acyl-group to the sn-1 position of sn-glycerol 3-phosphate to form 1-acyl-sn-glycerol 3-phosphate (lysophosphatidic acid or LPA). Third, the enzyme 1-acyl-sn-glycerol-3-phosphate acyltransferase converts LPA into phosphatidic acid (PA or 1,2-diacyl-sn-glycerol 3-phosphate) by esterifying an acyl-group to the sn-2 position of the glycerol backbone. PA is then transferred to the inner mitochondrial membrane to continue cardiolipin synthesis. Fourth, magnesium-dependent phosphatidate cytidylyltransferase catalyzes the conversion of PA into CDP-diacylglycerol. Fifth, CDP-diacylglycerol--glycerol-3-phosphate 3-phosphatidyltransferase synthesizes phosphatidylglycerophosphate (PGP). Sixth, phosphatidylglycerophosphatase and protein-tyrosine phosphatase dephosphorylates PGP to form phosphatidylglycerol (PG). Last, cardiolipin synthase catalyzes the synthesis of cardiolipin by transferring a phosphatidyl group from a second CDP-diacylglycerol to PG. It requires a divalent metal cation cofactor.

Proteins
Glycerol-3-phosphate dehydrogenase [NAD(+)], cytoplasmic (GPD1, P21695); 1-Acyl-sn-glycerol-3-phosphate acyltransferase epsilon (AGPAT5, Q9NUQ2); Phosphatidate cytidylyltransferase 2 (CDS2, O95674); CDP-diacylglycerol--glycerol-3-phosphate 3-phosphatidyltransferase, mitochondrial (PGS1, Q32NB8); Phosphatidylglycerophosphatase and protein-tyrosine phosphatase 1 (PTPMT1, Q8WUK0); Cardiolipin synthase (CRLS1, Q9UJA2); Glycerol-3-phosphate acyltransferase

Genes in the diagram
GPAM

Metabolites
Coenzyme A; Cytidine monophosphate; Cytidine triphosphate; Dihydroxyacetone phosphate; Glycerol 3-phosphate; Hydrogen Ion; LysoPA(8:0/0:0); NAD; NADH; Octanoyl-CoA; PA(8:0/15:0); Pentadecanoyl-CoA; PG(16:0/16:0); Phosphate; Pyrophosphate; Water

Reactions among these elements
1. Dihydroxyacetone phosphate + NADH => Glycerol 3-phosphate + NAD; catalyst: Glycerol-3-phosphate dehydrogenase [NAD(+)], cytoplasmic (GPD1)
2. Octanoyl-CoA + Glycerol 3-phosphate => Coenzyme A + LysoPA(8:0/0:0); catalyst: Glycerol-3-phosphate acyltransferase (GPAM)
3. LysoPA(8:0/0:0) + Pentadecanoyl-CoA => Coenzyme A + PA(8:0/15:0); catalyst: 1-Acyl-sn-glycerol-3-phosphate acyltransferase epsilon

References
PMID 16678169, PMID 21173190, PMID 22409430, PMID 18238778, PMID 16460752, PMID 24549054, PMID 7772607, PMID 14702039, PMID 17974005